PROTEIN MODIFICATION in an organism or community that the file does not name
Subsystem of AUG25_reduced_model_CF_ZeLa_P4_Bio148 (LewisLabUCSD/iCHO3K), a genome-scale metabolic model of an organism or community that the file does not name. It holds 3 reactions and 199 genes.

- h2o + protein-omega-n-(adenosine-5'-diphosphate-d-ribosyl)-l-arginine => protein-l-arginine + adpribose c15h21n5o14p2 in the cytosol. [Protein ADP-Ribosylarginine] Hydrolase, encoded by Adprh.
- atp c10h12n5o13p3 + protein-tyrosine => adp c10h12n5o10p2 + protein tyrosine phosphate in the cytosol. Receptor Protein-Tyrosine Kinase, encoded by Fgr or Matk or Dyrk4 or Btk or Fyn or Clk1 or Insrr or Musk or Map2k3 or Flt4 or Epha3 or Ros1 or Styk1 or Tnk2 or Ltk or Erbb3 or Map2k4 or Tie1 or Fgfr2 or Fgfr3 or Tesk2 or Epha8 or LOC100774072 or Map2k7 or Fgfr1 or Tyro3 or Jak2 or Abl1 or Ptk6 or Hck or Bmx or Flt1 or Csk or Dyrk1b or Tyk2 or Jak3 or Met or Ephb6 or Tesk1 or LOC100771767 or Frk or LOC100774485 or Ttk or Clk4 or Itk or Pdgfrb or LOC100767740 or Epha4 or Tek or Ptk2b or Flt3 or Map2k2 or Dyrk2 or Kdr or Ephb2 or Pdgfra or Epha7 or Tec or Blk or Map2k5 or Igf1r or Ntrk3 or Erbb2 or Lmtk3 or Epha2 or Abl2 or Dyrk3 or Epha5 or Egfr or Epha1 or Fer or Mertk or Ephb1 or Kit or Dyrk1a or Fgfr4 or Jak1 or Ddr2 or Mst1r or Lmtk2 or Syk or Ret or Axl or Spryd3 or Pbk or Ror2 or Ptk2 or Alk or Insr or Peak1 or Tnk1 or Clk2 or Erbb4 or Clk3 or Prag1 or Fes or Csf1r or Ephb3 or Lck or Epha10 or Ror1 or Ephb4 or Src or Ntrk1 or Ddr1 or Lyn.
- h2o + protein tyrosine phosphate => phosphate + protein-tyrosine in the cytosol. Protein-Tyrosine-Phosphate Phosphohydrolase, encoded by Mtmr3 or Ptprz1 or Ptpro or Cdkn3 or Ptprn2 or Dusp9 or Mtmr4 or Ptpn5 or Eya4 or Ptp4a2 or LOC100755361 or Dusp15 or Ssh2 or Dusp4 or Ptpre or Ptpn4 or LOC100757114 or Dusp18 or Dusp19 or Dusp2 or LOC100758361 or Ptpn20 or Dusp5 or Ptpn12 or Ptpn6 or Dusp22 or Cdc14b or Ubash3a or Ptprd or LOC100760949 or Ptpn1 or Dusp3 or Ptprg or Ptpn14 or Dusp26 or Ptprm or Ptprc or Ssh3 or LOC100762307 or Ptpn7 or Ptpn22 or Ptp4a1 or LOC100763249 or Dusp29 or Ptpmt1 or Pten or LOC100764354 or Dusp6 or Ptpn23 or Ptprr or Ptprh or Ptprb or Ptpn3 or Ptprj or Dusp7 or Cdc25b or Ptpn9 or LOC100766206 or Ptprf or Epm2a or Ptpru or Cdc25a or Dusp14 or Styxl2 or Dusp8 or LOC100768982 or Eya2 or Dusp1 or Ptpra or Pgp or Ptprs or Dusp11 or Ptpn11 or Dusp23 or Eya3 or Ptprt or Cdc14a or Eya1 or Ptp4a3 or Ssh1 or Ptpn18 or Cdc25c or Acp1 or Dusp10 or Ptprq or Dusp16 or Dusp12 or LOC103158664 or Ptpn2 or Ptpn21 or LOC113830718 or Dusp28.